pairedModel_Abiotrophia_defectiva_ATCC_49176_Acidaminococcus_fermentans_DSM_20731 (dwelkie/iJB785-Matlab-2016-PNAS): Cholesterol metabolism
Organism: Abiotrophia defectiva ATCC 49176
7 reactions and 5 genes.

1. dimethylallyltranstransferase (Abiotrophia_defectiva_ATCC_49176_DMATT)
   Abiotrophia_defectiva_ATCC_49176_dmpp + Abiotrophia_defectiva_ATCC_49176_ipdp => Abiotrophia_defectiva_ATCC_49176_ppi + Abiotrophia_defectiva_ATCC_49176_grdp  (cytosol)
   Genes: 592010.4.peg.791 and unknown gene and 592010.4.peg.791 and 592010.4.peg.791

2. geranyltranstransferase (Abiotrophia_defectiva_ATCC_49176_GRTT)
   Abiotrophia_defectiva_ATCC_49176_ipdp + Abiotrophia_defectiva_ATCC_49176_grdp => Abiotrophia_defectiva_ATCC_49176_ppi + Abiotrophia_defectiva_ATCC_49176_frdp  (cytosol)
   Genes: 592010.4.peg.791 and unknown gene and 592010.4.peg.791 and 592010.4.peg.791

3. farnesyltranstransferase (Abiotrophia_defectiva_ATCC_49176_FRTT)
   Abiotrophia_defectiva_ATCC_49176_ipdp + Abiotrophia_defectiva_ATCC_49176_frdp => Abiotrophia_defectiva_ATCC_49176_ppi + Abiotrophia_defectiva_ATCC_49176_ggdp  (cytosol)
   Genes: 592010.4.peg.2709 or 592010.4.peg.791

4. dimethylallyltranstransferase (Acidaminococcus_fermentans_DSM_20731_DMATT)
   Acidaminococcus_fermentans_DSM_20731_dmpp + Acidaminococcus_fermentans_DSM_20731_ipdp => Acidaminococcus_fermentans_DSM_20731_ppi + Acidaminococcus_fermentans_DSM_20731_grdp  (cytosol)
   Genes: unknown genes and g.2555.peg.1018 and unknown gene

5. geranyltranstransferase (Acidaminococcus_fermentans_DSM_20731_GRTT)
   Acidaminococcus_fermentans_DSM_20731_ipdp + Acidaminococcus_fermentans_DSM_20731_grdp => Acidaminococcus_fermentans_DSM_20731_ppi + Acidaminococcus_fermentans_DSM_20731_frdp  (cytosol)
   Genes: unknown genes and g.2555.peg.1018) or g.2555.peg.1018

6. farnesyltranstransferase (Acidaminococcus_fermentans_DSM_20731_FRTT)
   Acidaminococcus_fermentans_DSM_20731_ipdp + Acidaminococcus_fermentans_DSM_20731_frdp => Acidaminococcus_fermentans_DSM_20731_ppi + Acidaminococcus_fermentans_DSM_20731_ggdp  (cytosol)
   Genes: g.2555.peg.573

7. farnesyltranstransferase (trans,trans,cis-geranylgeranyl diphosphate-generating) (Acidaminococcus_fermentans_DSM_20731_FT)
   Acidaminococcus_fermentans_DSM_20731_ipdp + Acidaminococcus_fermentans_DSM_20731_frdp => Acidaminococcus_fermentans_DSM_20731_ppi + Acidaminococcus_fermentans_DSM_20731_ttc_ggdp  (cytosol)
   Genes: g.2555.peg.581

Genes: 592010.4.peg.791, 592010.4.peg.2709, g.2555.peg.1018, g.2555.peg.573, g.2555.peg.581